334413.6 (emmamglass/PATHGENN): Butanoate metabolism
Organism: Finegoldia magna ATCC 29328
3 reactions and 2 genes.
The model file names no subsystems; reactions are grouped by the subsystem or pathway that their identifiers have in BiGG, VMH, KEGG or MetaCyc, so a group may be only a fragment of its pathway.
The model names genes by KEGG entries, such as pbq:C3V37_03480. These are probably homologs, not this organism's own genes.

1. rxn02527 (rxn02527_c), EC 1.1.1.-
   Butanal + NADH + H+ <=> n-Butanol + NAD  (cytosol)
   Genes: pbq:C3V37_03480

2. ENZRXN-201-RXN (rxn19673_c), EC 1.1.1.-
   NADPH + H+ + Butanal <=> NADP + n-Butanol  (cytosol)
   Genes: pbq:C3V37_03480

3. Butanoyl-Coa:Phosphate Butanoyltransferase (rxn00871_c), EC 2.3.1.19
   Phosphate + Butyryl-CoA <=> Butanoylphosphate + CoA  (cytosol)
   Genes: ddf:DEFDS_1240